Bile acid biosynthesis in an organism that the file does not name (part 3 of 3)
Subsystem of ecMouseGEM_batch (ecModels, model), a genome-scale metabolic model of an organism that the file does not name. It holds 534 reactions and 90 genes.

380. (No17)
   0.013889 prot_Q7TQA3 [cytosol] + pmet_MA-R01813 [endoplasmic reticulum] => 5beta-cholestane-3alpha,7alpha,12alpha,24s,25-pentol [endoplasmic reticulum] + NADP+ [endoplasmic reticulum]
   Genes: Rdh13

381. (No18)
   8.1699e-06 prot_Q9D665 [cytosol] + pmet_MA-R01813 [endoplasmic reticulum] => 5beta-cholestane-3alpha,7alpha,12alpha,24s,25-pentol [endoplasmic reticulum] + NADP+ [endoplasmic reticulum]
   Genes: Rdh14

382. (No19)
   8.1699e-06 prot_Q8K3P0 [cytosol] + pmet_MA-R01813 [endoplasmic reticulum] => 5beta-cholestane-3alpha,7alpha,12alpha,24s,25-pentol [endoplasmic reticulum] + NADP+ [endoplasmic reticulum]
   Genes: Sdr16c5

383. (No20)
   8.1699e-06 prot_Q91WL8 [cytosol] + pmet_MA-R01813 [endoplasmic reticulum] => 5beta-cholestane-3alpha,7alpha,12alpha,24s,25-pentol [endoplasmic reticulum] + NADP+ [endoplasmic reticulum]
   Genes: Sdr42e1

384. (reversible) (No2)
   1.9425e-06 prot_P45377 [cytosol] + pmet_MA-R01813_REV [endoplasmic reticulum] => 3alpha,7alpha,12alpha,25-tetrahydroxy-5beta-cholestane-24-one [endoplasmic reticulum] + H+ [endoplasmic reticulum] + NADPH [endoplasmic reticulum]
   Genes: Akr1b8

385. (reversible) (No3)
   1.8519e-05 prot_P70694 [cytosol] + pmet_MA-R01813_REV [endoplasmic reticulum] => 3alpha,7alpha,12alpha,25-tetrahydroxy-5beta-cholestane-24-one [endoplasmic reticulum] + H+ [endoplasmic reticulum] + NADPH [endoplasmic reticulum]
   Genes: Akr1c6

386. (reversible) (No4)
   1.8519e-05 prot_Q8JZV9 [cytosol] + pmet_MA-R01813_REV [endoplasmic reticulum] => 3alpha,7alpha,12alpha,25-tetrahydroxy-5beta-cholestane-24-one [endoplasmic reticulum] + H+ [endoplasmic reticulum] + NADPH [endoplasmic reticulum]
   Genes: Bdh2

387. (reversible) (No5)
   8.3921e-06 prot_Q91VT4 [cytosol] + pmet_MA-R01813_REV [endoplasmic reticulum] => 3alpha,7alpha,12alpha,25-tetrahydroxy-5beta-cholestane-24-one [endoplasmic reticulum] + H+ [endoplasmic reticulum] + NADPH [endoplasmic reticulum]
   Genes: Cbr4

388. (reversible) (No6)
   1.8519e-05 prot_O88712 [cytosol] + pmet_MA-R01813_REV [endoplasmic reticulum] => 3alpha,7alpha,12alpha,25-tetrahydroxy-5beta-cholestane-24-one [endoplasmic reticulum] + H+ [endoplasmic reticulum] + NADPH [endoplasmic reticulum]
   Genes: Ctbp1

389. (reversible) (No7)
   6.6138e-05 prot_P50171 [cytosol] + pmet_MA-R01813_REV [endoplasmic reticulum] => 3alpha,7alpha,12alpha,25-tetrahydroxy-5beta-cholestane-24-one [endoplasmic reticulum] + H+ [endoplasmic reticulum] + NADPH [endoplasmic reticulum]

390. (reversible) (No8)
   1.8519e-05 prot_P51661 [cytosol] + pmet_MA-R01813_REV [endoplasmic reticulum] => 3alpha,7alpha,12alpha,25-tetrahydroxy-5beta-cholestane-24-one [endoplasmic reticulum] + H+ [endoplasmic reticulum] + NADPH [endoplasmic reticulum]
   Genes: H2-Ke6

391. (reversible) (No9)
   6.6138e-05 prot_Q9EQ06 [cytosol] + pmet_MA-R01813_REV [endoplasmic reticulum] => 3alpha,7alpha,12alpha,25-tetrahydroxy-5beta-cholestane-24-one [endoplasmic reticulum] + H+ [endoplasmic reticulum] + NADPH [endoplasmic reticulum]
   Genes: Hsd11b2

392. (reversible) (No10)
   1.8519e-05 prot_Q9EQC1 [cytosol] + pmet_MA-R01813_REV [endoplasmic reticulum] => 3alpha,7alpha,12alpha,25-tetrahydroxy-5beta-cholestane-24-one [endoplasmic reticulum] + H+ [endoplasmic reticulum] + NADPH [endoplasmic reticulum]
   Genes: Hsd17b11

393. (reversible) (No11)
   1.8519e-05 prot_Q9Z2G9 [cytosol] + pmet_MA-R01813_REV [endoplasmic reticulum] => 3alpha,7alpha,12alpha,25-tetrahydroxy-5beta-cholestane-24-one [endoplasmic reticulum] + H+ [endoplasmic reticulum] + NADPH [endoplasmic reticulum]

394. (reversible) (No12)
   1.8519e-05 prot_Q5F204 [cytosol] + pmet_MA-R01813_REV [endoplasmic reticulum] => 3alpha,7alpha,12alpha,25-tetrahydroxy-5beta-cholestane-24-one [endoplasmic reticulum] + H+ [endoplasmic reticulum] + NADPH [endoplasmic reticulum]
   Genes: Hsd3b7

395. (reversible) (No13)
   0.00092593 prot_Q8VCH7 [cytosol] + pmet_MA-R01813_REV [endoplasmic reticulum] => 3alpha,7alpha,12alpha,25-tetrahydroxy-5beta-cholestane-24-one [endoplasmic reticulum] + H+ [endoplasmic reticulum] + NADPH [endoplasmic reticulum]
   Genes: Htatip2

396. (reversible) (No14)
   0.00092593 prot_Q8BYK4 [cytosol] + pmet_MA-R01813_REV [endoplasmic reticulum] => 3alpha,7alpha,12alpha,25-tetrahydroxy-5beta-cholestane-24-one [endoplasmic reticulum] + H+ [endoplasmic reticulum] + NADPH [endoplasmic reticulum]
   Genes: Mdh1b

397. (reversible) (No15)
   0.00092593 prot_Q8CEE7 [cytosol] + pmet_MA-R01813_REV [endoplasmic reticulum] => 3alpha,7alpha,12alpha,25-tetrahydroxy-5beta-cholestane-24-one [endoplasmic reticulum] + H+ [endoplasmic reticulum] + NADPH [endoplasmic reticulum]
   Genes: Rdh10

398. (reversible) (No16)
   0.00092593 prot_Q9ERI6 [cytosol] + pmet_MA-R01813_REV [endoplasmic reticulum] => 3alpha,7alpha,12alpha,25-tetrahydroxy-5beta-cholestane-24-one [endoplasmic reticulum] + H+ [endoplasmic reticulum] + NADPH [endoplasmic reticulum]
   Genes: Rdh12

399. (reversible) (No17)
   0.013889 prot_Q7TQA3 [cytosol] + pmet_MA-R01813_REV [endoplasmic reticulum] => 3alpha,7alpha,12alpha,25-tetrahydroxy-5beta-cholestane-24-one [endoplasmic reticulum] + H+ [endoplasmic reticulum] + NADPH [endoplasmic reticulum]
   Genes: Rdh13

400. (reversible) (No18)
   1.8519e-05 prot_Q9D665 [cytosol] + pmet_MA-R01813_REV [endoplasmic reticulum] => 3alpha,7alpha,12alpha,25-tetrahydroxy-5beta-cholestane-24-one [endoplasmic reticulum] + H+ [endoplasmic reticulum] + NADPH [endoplasmic reticulum]
   Genes: Rdh14

401. (reversible) (No19)
   1.8519e-05 prot_Q8K3P0 [cytosol] + pmet_MA-R01813_REV [endoplasmic reticulum] => 3alpha,7alpha,12alpha,25-tetrahydroxy-5beta-cholestane-24-one [endoplasmic reticulum] + H+ [endoplasmic reticulum] + NADPH [endoplasmic reticulum]
   Genes: Sdr16c5

402. (reversible) (No20)
   1.8519e-05 prot_Q91WL8 [cytosol] + pmet_MA-R01813_REV [endoplasmic reticulum] => 3alpha,7alpha,12alpha,25-tetrahydroxy-5beta-cholestane-24-one [endoplasmic reticulum] + H+ [endoplasmic reticulum] + NADPH [endoplasmic reticulum]
   Genes: Sdr42e1

403. (No1)
   5beta-cholestane-3alpha,7alpha,12alpha,25-tetrol [endoplasmic reticulum] + H+ [endoplasmic reticulum] + NADPH [endoplasmic reticulum] + O2 [endoplasmic reticulum] + 0.00010808 prot_Q64464 [cytosol] => 5beta-cholestane-3alpha,7alpha,12alpha,23,25-pentol [endoplasmic reticulum] + H2O [endoplasmic reticulum] + NADP+ [endoplasmic reticulum]
   Genes: Cyp3a13

404. (No1)
   5beta-cholestane-3alpha,7alpha,12alpha,25-tetrol [endoplasmic reticulum] + H+ [endoplasmic reticulum] + NADPH [endoplasmic reticulum] + O2 [endoplasmic reticulum] + 0.00010808 prot_Q64464 [cytosol] => 5beta-cholestane-3alpha,7alpha,12alpha,24r,25-pentol [endoplasmic reticulum] + H2O [endoplasmic reticulum] + NADP+ [endoplasmic reticulum]
   Genes: Cyp3a13

405. (No1)
   5beta-cholestane-3alpha,7alpha,12alpha,25-tetrol [endoplasmic reticulum] + H+ [endoplasmic reticulum] + NADPH [endoplasmic reticulum] + O2 [endoplasmic reticulum] + 0.00010808 prot_Q64464 [cytosol] => 5beta-cholestane-3alpha,7alpha,12alpha,25,27-pentol [endoplasmic reticulum] + H2O [endoplasmic reticulum] + NADP+ [endoplasmic reticulum]
   Genes: Cyp3a13

406. (No1)
   cholate [endoplasmic reticulum] + H2O [endoplasmic reticulum] + NADP+ [endoplasmic reticulum] + 2.1701e-06 prot_Q64505 [cytosol] => 3alpha,12alpha-dihydroxy-5beta-cholanate [endoplasmic reticulum] + H+ [endoplasmic reticulum] + NADPH [endoplasmic reticulum] + O2 [endoplasmic reticulum]
   Genes: Cyp7a1

407. (arm)
   3alpha,12alpha-dihydroxy-5beta-cholanate + ATP + CoA => pmet_MA-R01833  (endoplasmic reticulum)
   Genes: Slc27a2 or Slc27a5

408. (No1)
   4.6296e-05 prot_O35488 [cytosol] + pmet_MA-R01833 [endoplasmic reticulum] => AMP [endoplasmic reticulum] + deoxycholoyl-CoA [endoplasmic reticulum] + PPi [endoplasmic reticulum]
   Genes: Slc27a2

409. (reversible) (arm)
   AMP + deoxycholoyl-CoA + PPi => pmet_MA-R01833_REV  (endoplasmic reticulum)
   Genes: Slc27a2 or Slc27a5

410. (reversible) (No1)
   4.6296e-05 prot_O35488 [cytosol] + pmet_MA-R01833_REV [endoplasmic reticulum] => 3alpha,12alpha-dihydroxy-5beta-cholanate [endoplasmic reticulum] + ATP [endoplasmic reticulum] + CoA [endoplasmic reticulum]
   Genes: Slc27a2

411. UDP-Glucuronosyltransferase (UGT) ER (deoxycholic acid) (No1)
   3alpha,12alpha-dihydroxy-5beta-cholanate [endoplasmic reticulum] + UDP-glucuronate [endoplasmic reticulum] + 0.0034722 prot_Q80X89 [cytosol] => UDP [endoplasmic reticulum] + Deoxycholic acid-24glucuronide, CDA-24G [endoplasmic reticulum]
   Genes: Ugt2a1

412. UDP-Glucuronosyltransferase (UGT) ER (deoxycholic acid) (No1)
   3alpha,12alpha-dihydroxy-5beta-cholanate [endoplasmic reticulum] + UDP-glucuronate [endoplasmic reticulum] + 0.0034722 prot_Q80X89 [cytosol] => UDP [endoplasmic reticulum] + Deoxycholic acid-3glucuronide, CDA-3G [endoplasmic reticulum]
   Genes: Ugt2a1

413. (reversible) (No2)
   4.6296e-05 prot_Q4LDG0 [cytosol] + pmet_MA-R01833_REV [endoplasmic reticulum] => 3alpha,12alpha-dihydroxy-5beta-cholanate [endoplasmic reticulum] + ATP [endoplasmic reticulum] + CoA [endoplasmic reticulum]
   Genes: Slc27a5

414. (No2)
   4.6296e-05 prot_Q4LDG0 [cytosol] + pmet_MA-R01833 [endoplasmic reticulum] => AMP [endoplasmic reticulum] + deoxycholoyl-CoA [endoplasmic reticulum] + PPi [endoplasmic reticulum]
   Genes: Slc27a5

415. (No1)
   H+ [endoplasmic reticulum] + lithocholate [endoplasmic reticulum] + NADPH [endoplasmic reticulum] + O2 [endoplasmic reticulum] + 1.177e-05 prot_O88962 [cytosol] => 3alpha,12alpha-dihydroxy-5beta-cholanate [endoplasmic reticulum] + H2O [endoplasmic reticulum] + NADP+ [endoplasmic reticulum]
   Genes: Cyp8b1

416. (No1)
   cysteine + O2 + 7.716e-05 prot_P60334 => 3-sulfinoalanine + 2 H+  (cytosol)
   Genes: Cdo1

417. MA-R08063
   2 3-sulfinoalanine + 2 H+ + O2 => 2 L-cysteate  (cytosol)

418. (arm)
   H+ + L-cysteate => pmet_MA-R08065  (cytosol)
   Genes: Csad or Gad1 or Gad2

419. (No1)
   2.7778e-05 prot_Q9DBE0 + pmet_MA-R08065 => CO2 + taurine  (cytosol)
   Genes: Csad

420. (No2)
   3.6075e-05 prot_P48318 + pmet_MA-R08065 => CO2 + taurine  (cytosol)
   Genes: Gad1

421. (No3)
   3.6075e-05 prot_P48320 + pmet_MA-R08065 => CO2 + taurine  (cytosol)
   Genes: Gad2

422. (arm)
   3-sulfinoalanine + 2 H+ => pmet_MA-R03910  (cytosol)
   Genes: Csad or Gad1 or Gad2

423. (No1)
   pmet_MA-R03910 + 2.7778e-05 prot_Q9DBE0 => CO2 + hypotaurine  (cytosol)
   Genes: Csad

424. (No2)
   3.6075e-05 prot_P48318 + pmet_MA-R03910 => CO2 + hypotaurine  (cytosol)
   Genes: Gad1

425. (No3)
   3.6075e-05 prot_P48320 + pmet_MA-R03910 => CO2 + hypotaurine  (cytosol)
   Genes: Gad2

426. (No1)
   cysteamine + O2 + 2.0276e-05 prot_Q6PDY2 => H+ + hypotaurine  (cytosol)
   Genes: Ado

427. Cytochrome P450, Family 46, Subfamily A, Polypeptide 1 (No1)
   cholesterol [endoplasmic reticulum] + H+ [endoplasmic reticulum] + NADPH [endoplasmic reticulum] + O2 [endoplasmic reticulum] + 0.0025253 prot_Q9WVK8 [cytosol] => H2O [endoplasmic reticulum] + NADP+ [endoplasmic reticulum] + 24-hydroxycholesterol [endoplasmic reticulum]
   Genes: Cyp46a1

428. Oxysterol 7-Alpha-Hydroxylase (No1)
   H+ [endoplasmic reticulum] + NADPH [endoplasmic reticulum] + O2 [endoplasmic reticulum] + 24-hydroxycholesterol [endoplasmic reticulum] + 0.00010808 prot_Q9JKJ9 [cytosol] => H2O [endoplasmic reticulum] + NADP+ [endoplasmic reticulum] + cholest-5-ene-3beta,7alpha,24(S)-triol [endoplasmic reticulum]
   Genes: Cyp39a1

429. 3-dehydro-chenodehydroxycholic acid formation (No1)
   H+ + NADPH + O2 + Chenodeoxycholate + 0.00010808 prot_Q64464 => 2 H2O + NADP+ + 3-Dehydrochenodeoxychollyc acid; 7oxo-3alpha-hydroxy-5beta-cholan-24-oic acid  (cytosol)
   Genes: Cyp3a13

430. UDP-Glucuronosyltransferase (UGT) (cholic acid) (No1)
   cholate [endoplasmic reticulum] + UDP-glucuronate [endoplasmic reticulum] + 0.0034722 prot_Q80X89 [cytosol] => UDP [endoplasmic reticulum] + Cholic acid-24glucuronide, CA-24G [endoplasmic reticulum]
   Genes: Ugt2a1

431. UDP-Glucuronosyltransferase (UGT) cytosolic (chenodeoxycholic acid) (arm)
   UDP-glucuronate + Chenodeoxycholate => pmet_MA-R12174  (cytosol)
   Genes: Ugt1a2 or Ugt2a1 or Ugt2a3

432. UDP-Glucuronosyltransferase (UGT) cytosolic (chenodeoxycholic acid) (No1)
   0.0034722 prot_P70691 + pmet_MA-R12174 => UDP + Chenodeoxycholic acid-24glucuronide, CDCA-24G  (cytosol)
   Genes: Ugt1a2

433. UDP-Glucuronosyltransferase (UGT) cytosolic (chenodeoxycholic acid) (No2)
   0.0034722 prot_Q80X89 + pmet_MA-R12174 => UDP + Chenodeoxycholic acid-24glucuronide, CDCA-24G  (cytosol)
   Genes: Ugt2a1

434. UDP-Glucuronosyltransferase (UGT) cytosolic (chenodeoxycholic acid) (No3)
   0.0034722 prot_Q8BWQ1 + pmet_MA-R12174 => UDP + Chenodeoxycholic acid-24glucuronide, CDCA-24G  (cytosol)
   Genes: Ugt2a3

435. UDP-Glucuronosyltransferase (UGT) (chenodeoxycholic acid) (arm)
   UDP-glucuronate + Chenodeoxycholate => pmet_MA-R12175  (endoplasmic reticulum)
   Genes: Ugt1a2 or Ugt2a1 or Ugt2a3

436. UDP-Glucuronosyltransferase (UGT) (chenodeoxycholic acid) (No1)
   0.0034722 prot_P70691 [cytosol] + pmet_MA-R12175 [endoplasmic reticulum] => UDP [endoplasmic reticulum] + Chenodeoxycholic acid-24glucuronide, CDCA-24G [endoplasmic reticulum]
   Genes: Ugt1a2

437. UDP-Glucuronosyltransferase (UGT) (chenodeoxycholic acid) (No2)
   0.0034722 prot_Q80X89 [cytosol] + pmet_MA-R12175 [endoplasmic reticulum] => UDP [endoplasmic reticulum] + Chenodeoxycholic acid-24glucuronide, CDCA-24G [endoplasmic reticulum]
   Genes: Ugt2a1

438. UDP-Glucuronosyltransferase (UGT) (chenodeoxycholic acid) (No3)
   0.0034722 prot_Q8BWQ1 [cytosol] + pmet_MA-R12175 [endoplasmic reticulum] => UDP [endoplasmic reticulum] + Chenodeoxycholic acid-24glucuronide, CDCA-24G [endoplasmic reticulum]
   Genes: Ugt2a3

439. UDP-Glucuronosyltransferase (UGT) cytosolic (chenodeoxycholic acid) (arm)
   UDP-glucuronate + Chenodeoxycholate => pmet_MA-R12178  (cytosol)
   Genes: Ugt2a1 or Ugt2a3 or Ugt2b1

440. UDP-Glucuronosyltransferase (UGT) cytosolic (chenodeoxycholic acid) (No1)
   0.0034722 prot_Q80X89 + pmet_MA-R12178 => UDP + Chenodeoxycholic acid-3glucuronide, CDCA-3G  (cytosol)
   Genes: Ugt2a1

441. UDP-Glucuronosyltransferase (UGT) cytosolic (chenodeoxycholic acid) (No2)
   0.0034722 prot_Q8BWQ1 + pmet_MA-R12178 => UDP + Chenodeoxycholic acid-3glucuronide, CDCA-3G  (cytosol)
   Genes: Ugt2a3

442. UDP-Glucuronosyltransferase (UGT) ER (chenodeoxycholic acid) (arm)
   UDP-glucuronate + Chenodeoxycholate => pmet_MA-R12179  (endoplasmic reticulum)
   Genes: Ugt2a1 or Ugt2a3 or Ugt2b1

443. UDP-Glucuronosyltransferase (UGT) ER (chenodeoxycholic acid) (No1)
   0.0034722 prot_Q80X89 [cytosol] + pmet_MA-R12179 [endoplasmic reticulum] => UDP [endoplasmic reticulum] + Chenodeoxycholic acid-3glucuronide, CDCA-3G [endoplasmic reticulum]
   Genes: Ugt2a1

444. UDP-Glucuronosyltransferase (UGT) ER (chenodeoxycholic acid) (No2)
   0.0034722 prot_Q8BWQ1 [cytosol] + pmet_MA-R12179 [endoplasmic reticulum] => UDP [endoplasmic reticulum] + Chenodeoxycholic acid-3glucuronide, CDCA-3G [endoplasmic reticulum]
   Genes: Ugt2a3

445. Chenodeoxycholic acid 6alpha-hydroxylase (No1)
   H+ + NADPH + O2 + Chenodeoxycholate + 0.00010808 prot_Q64464 => H2O + NADP+ + Hyocholic acid; gamma-Muricholate  (cytosol)
   Genes: Cyp3a13

446. UDP-Glucuronosyltransferase (UGT) cytosolic (hyocholic acid), EC 2.4.1.17
   UDP-glucuronate + Hyocholic acid; gamma-Muricholate => UDP + Hyocholic acid-6glucuronide, HCA-6G  (cytosol)
   Genes: Ugt2b1

447. UDP-Glucuronosyltransferase (UGT) cytosolic (hyocholic acid) (arm)
   UDP-glucuronate + Hyocholic acid; gamma-Muricholate => pmet_MA-R12246  (cytosol)
   Genes: Ugt2a1 or Ugt2a3 or Ugt2b1

448. UDP-Glucuronosyltransferase (UGT) cytosolic (hyocholic acid) (No1)
   0.0034722 prot_Q80X89 + pmet_MA-R12246 => UDP + Hyocholic acid-24glucuronide, HCA-24G  (cytosol)
   Genes: Ugt2a1

449. UDP-Glucuronosyltransferase (UGT) cytosolic (hyocholic acid) (No2)
   0.0034722 prot_Q8BWQ1 + pmet_MA-R12246 => UDP + Hyocholic acid-24glucuronide, HCA-24G  (cytosol)
   Genes: Ugt2a3

450. UDP-Glucuronosyltransferase (UGT) (hyocholic acid) (arm)
   UDP-glucuronate + Hyocholic acid; gamma-Muricholate => pmet_MA-R12247  (endoplasmic reticulum)
   Genes: Ugt2a1 or Ugt2a3 or Ugt2b1

451. UDP-Glucuronosyltransferase (UGT) (hyocholic acid) (No1)
   0.0034722 prot_Q80X89 [cytosol] + pmet_MA-R12247 [endoplasmic reticulum] => UDP [endoplasmic reticulum] + Hyocholic acid-24glucuronide, HCA-24G [endoplasmic reticulum]
   Genes: Ugt2a1

452. UDP-Glucuronosyltransferase (UGT) (hyocholic acid) (No2)
   0.0034722 prot_Q8BWQ1 [cytosol] + pmet_MA-R12247 [endoplasmic reticulum] => UDP [endoplasmic reticulum] + Hyocholic acid-24glucuronide, HCA-24G [endoplasmic reticulum]
   Genes: Ugt2a3

453. UDP-Glucuronosyltransferase (UGT) (hyodeoxycholic acid) (arm)
   UDP-glucuronate + hyodeoxycholate => pmet_MA-R12255  (endoplasmic reticulum)
   Genes: Ugt1a2 or Ugt2a1 or Ugt2a3

454. UDP-Glucuronosyltransferase (UGT) (hyodeoxycholic acid) (No1)
   0.0034722 prot_P70691 [cytosol] + pmet_MA-R12255 [endoplasmic reticulum] => H+ [endoplasmic reticulum] + UDP [endoplasmic reticulum] + Hyodeoxycholic acid-24glucuronide, HDCA-24G [endoplasmic reticulum]
   Genes: Ugt1a2

455. UDP-Glucuronosyltransferase (UGT) (hyodeoxycholic acid) (No2)
   0.0034722 prot_Q80X89 [cytosol] + pmet_MA-R12255 [endoplasmic reticulum] => H+ [endoplasmic reticulum] + UDP [endoplasmic reticulum] + Hyodeoxycholic acid-24glucuronide, HDCA-24G [endoplasmic reticulum]
   Genes: Ugt2a1

456. UDP-Glucuronosyltransferase (UGT) (hyodeoxycholic acid) (No3)
   0.0034722 prot_Q8BWQ1 [cytosol] + pmet_MA-R12255 [endoplasmic reticulum] => H+ [endoplasmic reticulum] + UDP [endoplasmic reticulum] + Hyodeoxycholic acid-24glucuronide, HDCA-24G [endoplasmic reticulum]
   Genes: Ugt2a3

457. UDP-Glucuronosyltransferase (UGT) ER (hyodeoxycholic acid) (arm)
   UDP-glucuronate + hyodeoxycholate => pmet_MA-R12259  (endoplasmic reticulum)
   Genes: Ugt2a1 or Ugt2a3 or Ugt2b1

458. UDP-Glucuronosyltransferase (UGT) ER (hyodeoxycholic acid) (No1)
   0.0034722 prot_Q80X89 [cytosol] + pmet_MA-R12259 [endoplasmic reticulum] => H+ [endoplasmic reticulum] + UDP [endoplasmic reticulum] + Hyodeoxycholic acid-6glucuronide, HDCA-6G [endoplasmic reticulum]
   Genes: Ugt2a1

459. UDP-Glucuronosyltransferase (UGT) ER (hyodeoxycholic acid) (No2)
   0.0034722 prot_Q8BWQ1 [cytosol] + pmet_MA-R12259 [endoplasmic reticulum] => H+ [endoplasmic reticulum] + UDP [endoplasmic reticulum] + Hyodeoxycholic acid-6glucuronide, HDCA-6G [endoplasmic reticulum]
   Genes: Ugt2a3

460. UDP-Glucuronosyltransferase (UGT) ER (lithocholic acid) (arm)
   lithocholate + UDP-glucuronate => pmet_MA-R12273  (endoplasmic reticulum)
   Genes: Ugt1a2 or Ugt2a1 or Ugt2a3 or Ugt2b1

461. UDP-Glucuronosyltransferase (UGT) ER (lithocholic acid) (No1)
   0.0034722 prot_P70691 [cytosol] + pmet_MA-R12273 [endoplasmic reticulum] => UDP [endoplasmic reticulum] + Lithocholic acid-24glucuronide, CDCA-24G [endoplasmic reticulum]
   Genes: Ugt1a2

462. UDP-Glucuronosyltransferase (UGT) ER (lithocholic acid) (No2)
   0.0034722 prot_Q80X89 [cytosol] + pmet_MA-R12273 [endoplasmic reticulum] => UDP [endoplasmic reticulum] + Lithocholic acid-24glucuronide, CDCA-24G [endoplasmic reticulum]
   Genes: Ugt2a1

463. UDP-Glucuronosyltransferase (UGT) ER (lithocholic acid) (No3)
   0.0034722 prot_Q8BWQ1 [cytosol] + pmet_MA-R12273 [endoplasmic reticulum] => UDP [endoplasmic reticulum] + Lithocholic acid-24glucuronide, CDCA-24G [endoplasmic reticulum]
   Genes: Ugt2a3

464. UDP-Glucuronosyltransferase (UGT) ER (lithocholic acid) (arm)
   lithocholate + UDP-glucuronate => pmet_MA-R12277  (endoplasmic reticulum)
   Genes: Ugt2a1 or Ugt2a3 or Ugt2b1

465. UDP-Glucuronosyltransferase (UGT) ER (lithocholic acid) (No1)
   0.0034722 prot_Q80X89 [cytosol] + pmet_MA-R12277 [endoplasmic reticulum] => UDP [endoplasmic reticulum] + Lithocholic acid-3glucuronide, CDCA-3G [endoplasmic reticulum]
   Genes: Ugt2a1

466. UDP-Glucuronosyltransferase (UGT) ER (lithocholic acid) (No2)
   0.0034722 prot_Q8BWQ1 [cytosol] + pmet_MA-R12277 [endoplasmic reticulum] => UDP [endoplasmic reticulum] + Lithocholic acid-3glucuronide, CDCA-3G [endoplasmic reticulum]
   Genes: Ugt2a3

467. MA-R01678, EC 1.1.1.50
   7alpha-hydroxy-5beta-cholestan-3-one + H+ + NADH => 5beta-cholestane-3alpha,7alpha-diol + NAD+  (cytosol)
   Genes: Akr1c20

468. RE1826C, EC 1.1.1.1
   5beta-cholestane-3alpha,7alpha-diol + H+ + NADPH + O2 => H2O + NADP+ + 5beta-cholestane-3alpha,7alpha,27-triol  (cytosol)

469. (No1)
   5beta-cholestane-3alpha,7alpha-diol + H+ + NADPH + O2 + 0.00046296 prot_Q9DBG1 => 5beta-cholestane-3alpha,7alpha,26-triol + H2O + NADP+  (cytosol)
   Genes: Cyp27a1

470. Steroid Delta-Isomerase, EC 5.3.3.1
   NAD+ + 7alpha-hydroxycholesterol => 7alpha-hydroxycholest-4-en-3-one + H+ + NADH  (cytosol)

471. Steroid Delta-Isomerase (reversible), EC 5.3.3.1
   7alpha-hydroxycholest-4-en-3-one + H+ + NADH => NAD+ + 7alpha-hydroxycholesterol  (cytosol)

472. (No1)
   7alpha-hydroxycholest-4-en-3-one + H+ + NADPH + 0.00015432 prot_Q8VCX1 => 7alpha-hydroxy-5beta-cholestan-3-one + NADP+  (cytosol)
   Genes: Akr1d1

473. (No1)
   7alpha-hydroxy-5beta-cholestan-3-one + H+ + NADPH + 8.1699e-06 prot_P70694 => 5beta-cholestane-3alpha,7alpha-diol + NADP+  (cytosol)
   Genes: Akr1c6

474. RE2633C, EC 1.11.1.7
   NADP+ + 5beta-cholestane-3alpha,7alpha,12alpha,24s,25-pentol => H+ + NADPH + 3alpha,7alpha,12alpha,25-tetrahydroxy-5beta-cholestane-24-one  (cytosol)

475. RE2633C (reversible), EC 1.11.1.7
   H+ + NADPH + 3alpha,7alpha,12alpha,25-tetrahydroxy-5beta-cholestane-24-one => NADP+ + 5beta-cholestane-3alpha,7alpha,12alpha,24s,25-pentol  (cytosol)

476. MA-R10080
   ATP + CoA + alpha-muricholic acid => AMP + PPi + alpha-muricholoyl-CoA  (cytosol)

477. MA-R10092
   H2O + alpha-muricholoyl-CoA => CoA + H+ + alpha-muricholic acid  (cytosol)

478. MA-R10094, EC 6.2.1.7
   ATP + CoA + beta-muricholic acid => AMP + PPi + beta-muricholoyl-CoA  (cytosol)

479. MA-R10095
   H2O + beta-muricholoyl-CoA => CoA + H+ + beta-muricholic acid  (cytosol)

480. MA-R10097, EC 6.2.1.7
   ATP + CoA + omega-muricholic acid => AMP + PPi + omega-muricholoyl-CoA  (cytosol)

481. MA-R10098
   H2O + omega-muricholoyl-CoA => CoA + H+ + omega-muricholic acid  (cytosol)

482. MA-R10105, EC 6.2.1.7
   ATP + CoA + hyocholic acid => AMP + PPi + hyocholoyl-CoA  (cytosol)

483. MA-R10106
   H2O + hyocholoyl-CoA => CoA + H+ + hyocholic acid  (cytosol)

484. MA-R10111, EC 6.2.1.7
   ATP + CoA + dehydrocholic acid => AMP + PPi + dehydrocholoyl-CoA  (cytosol)

485. MA-R10112
   H2O + dehydrocholoyl-CoA => CoA + H+ + dehydrocholic acid  (cytosol)

486. (No1)
   5beta-cholestan-3alpha,7alpha,12alpha-triol [mitochondria] + H+ [mitochondria] + NADPH [mitochondria] + O2 [mitochondria] + 0.00046296 prot_Q9DBG1 [cytosol] => 5beta-cholestane-3alpha,7alpha,12alpha,26-tetrol [mitochondria] + H2O [mitochondria] + NADP+ [mitochondria]
   Genes: Cyp27a1

487. (No1)
   5beta-cholestane-3alpha,7alpha,12alpha,26-tetrol [mitochondria] + NAD+ [mitochondria] + 0.00046296 prot_Q9DBG1 [cytosol] => 3alpha,7alpha,12alpha-trihydroxy-5beta-cholestan-26-al [mitochondria] + H+ [mitochondria] + NADH [mitochondria]
   Genes: Cyp27a1

488. (No1)
   3alpha,7alpha,12alpha-trihydroxy-5beta-cholestan-26-al [mitochondria] + NADH [mitochondria] + O2 [mitochondria] + 0.00046296 prot_Q9DBG1 [cytosol] => 3alpha,7alpha,12alpha-trihydroxy-5beta-cholestanate [mitochondria] + H2O [mitochondria] + NAD+ [mitochondria]
   Genes: Cyp27a1

489. Aldehyde Dehydrogenase (NAD+) (arm)
   3alpha,7alpha,12alpha-trihydroxy-5beta-cholestanate + 2 H+ + NADH => pmet_MA-R03817  (mitochondria)
   Genes: Aldh1b1 or Aldh2 or Aldh7a1

490. Aldehyde Dehydrogenase (NAD+) (No1)
   4.1152e-06 prot_Q9CZS1 [cytosol] + pmet_MA-R03817 [mitochondria] => 3alpha,7alpha,12alpha-trihydroxy-5beta-cholestan-27-al [mitochondria] + H2O [mitochondria] + NAD+ [mitochondria]
   Genes: Aldh1b1

491. (No1)
   3alpha,7alpha,12alpha-trihydroxy-5beta-cholestan-27-al [mitochondria] + H+ [mitochondria] + NADH [mitochondria] + 0.00046296 prot_Q9DBG1 [cytosol] => 5beta-cholestane-3alpha,7alpha,12alpha,27-tetraol [mitochondria] + NAD+ [mitochondria]
   Genes: Cyp27a1

492. (arm)
   5beta-cholestane-3alpha,7alpha,12alpha,27-tetraol + H+ + NADPH + O2 => pmet_MA-R01805  (mitochondria)
   Genes: Cyp27a1 or Cyp2e1

493. (No1)
   0.00046296 prot_Q9DBG1 [cytosol] + pmet_MA-R01805 [mitochondria] => 5beta-cholestane-3alpha,7alpha,12alpha,27,27-pentaol [mitochondria] + H2O [mitochondria] + NADP+ [mitochondria]
   Genes: Cyp27a1

494. (reversible) (No1)
   5beta-cholestane-3alpha,7alpha,12alpha,27,27-pentaol [mitochondria] + 0.00046296 prot_Q9DBG1 [cytosol] => 3alpha,7alpha,12alpha-trihydroxy-5beta-cholestan-27-al [mitochondria] + H2O [mitochondria]
   Genes: Cyp27a1

495. (No1)
   3alpha,7alpha,12alpha-trihydroxy-5beta-cholestan-27-al [mitochondria] + H2O [mitochondria] + 0.00046296 prot_Q9DBG1 [cytosol] => 5beta-cholestane-3alpha,7alpha,12alpha,27,27-pentaol [mitochondria]
   Genes: Cyp27a1

496. RE2626M (No1)
   3alpha,7alpha,12alpha-trihydroxy-5beta-cholestan-27-al [mitochondria] + H2O [mitochondria] + NADP+ [mitochondria] + 0.00046296 prot_Q9DBG1 [cytosol] => 3alpha,7alpha,12alpha-trihydroxy-5beta-cholestanate [mitochondria] + 2 H+ [mitochondria] + NADPH [mitochondria]
   Genes: Cyp27a1

497. RE2626M (reversible) (No1)
   3alpha,7alpha,12alpha-trihydroxy-5beta-cholestanate [mitochondria] + 2 H+ [mitochondria] + NADPH [mitochondria] + 0.00046296 prot_Q9DBG1 [cytosol] => 3alpha,7alpha,12alpha-trihydroxy-5beta-cholestan-27-al [mitochondria] + H2O [mitochondria] + NADP+ [mitochondria]
   Genes: Cyp27a1

498. RE2625M (reversible) (No1)
   3alpha,7alpha,12alpha-trihydroxy-5beta-cholestan-27-al [mitochondria] + H+ [mitochondria] + NADH [mitochondria] + 0.00046296 prot_Q9DBG1 [cytosol] => 5beta-cholestane-3alpha,7alpha,12alpha,26-tetrol [mitochondria] + NAD+ [mitochondria]
   Genes: Cyp27a1

499. (No1)
   5beta-cholestane-3alpha,7alpha,12alpha,26-tetrol [mitochondria] + NADP+ [mitochondria] + 0.00046296 prot_Q9DBG1 [cytosol] => 3alpha,7alpha,12alpha-trihydroxy-5beta-cholestan-26-al [mitochondria] + H+ [mitochondria] + NADPH [mitochondria]
   Genes: Cyp27a1

500. (No1)
   3alpha,7alpha,12alpha-trihydroxy-5beta-cholestan-26-al [mitochondria] + NADPH [mitochondria] + O2 [mitochondria] + 0.00046296 prot_Q9DBG1 [cytosol] => 3alpha,7alpha,12alpha-trihydroxy-5beta-cholestanate [mitochondria] + H2O [mitochondria] + NADP+ [mitochondria]
   Genes: Cyp27a1

501. RE2625M (No1)
   5beta-cholestane-3alpha,7alpha,12alpha,26-tetrol [mitochondria] + NAD+ [mitochondria] + 0.00046296 prot_Q9DBG1 [cytosol] => 3alpha,7alpha,12alpha-trihydroxy-5beta-cholestan-27-al [mitochondria] + H+ [mitochondria] + NADH [mitochondria]
   Genes: Cyp27a1

502. RE3251M (No1)
   5beta-cholestane-3alpha,7alpha,12alpha,26-tetrol [mitochondria] + H+ [mitochondria] + NADPH [mitochondria] + O2 [mitochondria] + 0.00046296 prot_Q9DBG1 [cytosol] => 5beta-cholestane-3alpha,7alpha,12alpha,27,27-pentaol [mitochondria] + H2O [mitochondria] + NADP+ [mitochondria]
   Genes: Cyp27a1

503. (No2)
   1.177e-05 prot_Q05421 [cytosol] + pmet_MA-R01805 [mitochondria] => 5beta-cholestane-3alpha,7alpha,12alpha,27,27-pentaol [mitochondria] + H2O [mitochondria] + NADP+ [mitochondria]
   Genes: Cyp2e1

504. (reversible) (arm)
   5beta-cholestane-3alpha,7alpha,12alpha,27-tetraol + H2O + NADP+ => pmet_MA-R01802_REV  (mitochondria)
   Genes: Cyp27a1 or Cyp2e1

505. (reversible) (No1)
   0.00046296 prot_Q9DBG1 [cytosol] + pmet_MA-R01802_REV [mitochondria] => 5beta-cholestan-3alpha,7alpha,12alpha-triol [mitochondria] + H+ [mitochondria] + NADPH [mitochondria] + O2 [mitochondria]
   Genes: Cyp27a1

506. (arm)
   5beta-cholestan-3alpha,7alpha,12alpha-triol + H+ + NADPH + O2 => pmet_MA-R01802  (mitochondria)
   Genes: Cyp27a1 or Cyp2e1

507. (No1)
   0.00046296 prot_Q9DBG1 [cytosol] + pmet_MA-R01802 [mitochondria] => 5beta-cholestane-3alpha,7alpha,12alpha,27-tetraol [mitochondria] + H2O [mitochondria] + NADP+ [mitochondria]
   Genes: Cyp27a1

508. (reversible) (No1)
   5beta-cholestane-3alpha,7alpha,12alpha,27-tetraol [mitochondria] + NAD+ [mitochondria] + 0.00046296 prot_Q9DBG1 [cytosol] => 3alpha,7alpha,12alpha-trihydroxy-5beta-cholestan-27-al [mitochondria] + H+ [mitochondria] + NADH [mitochondria]
   Genes: Cyp27a1

509. (No2)
   1.177e-05 prot_Q05421 [cytosol] + pmet_MA-R01802 [mitochondria] => 5beta-cholestane-3alpha,7alpha,12alpha,27-tetraol [mitochondria] + H2O [mitochondria] + NADP+ [mitochondria]
   Genes: Cyp2e1

510. (reversible) (No2)
   2.9394e-05 prot_Q05421 [cytosol] + pmet_MA-R01802_REV [mitochondria] => 5beta-cholestan-3alpha,7alpha,12alpha-triol [mitochondria] + H+ [mitochondria] + NADPH [mitochondria] + O2 [mitochondria]
   Genes: Cyp2e1

511. Aldehyde Dehydrogenase (NAD+) (No2)
   4.1152e-06 prot_P47738 [cytosol] + pmet_MA-R03817 [mitochondria] => 3alpha,7alpha,12alpha-trihydroxy-5beta-cholestan-27-al [mitochondria] + H2O [mitochondria] + NAD+ [mitochondria]
   Genes: Aldh2

512. Aldehyde Dehydrogenase (NAD+) (No3)
   4.1152e-06 prot_Q9DBF1 [cytosol] + pmet_MA-R03817 [mitochondria] => 3alpha,7alpha,12alpha-trihydroxy-5beta-cholestan-27-al [mitochondria] + H2O [mitochondria] + NAD+ [mitochondria]
   Genes: Aldh7a1

513. (arm)
   3alpha,7alpha,12alpha-trihydroxy-5beta-cholestanate + ATP + CoA => pmet_MA-R01624  (endoplasmic reticulum)
   Genes: Slc27a2 or Slc27a5

514. (No1)
   4.6296e-05 prot_O35488 [cytosol] + pmet_MA-R01624 [endoplasmic reticulum] => 25(R)THCA-CoA [endoplasmic reticulum] + AMP [endoplasmic reticulum] + PPi [endoplasmic reticulum]
   Genes: Slc27a2

515. Alpha-Methylacyl Coenzyme A Racemase (No1)
   25(R)THCA-CoA [endoplasmic reticulum] + 4.5612e-06 prot_O09174 [cytosol] => 25(S)THCA-CoA [endoplasmic reticulum]
   Genes: Amacr

516. (No2)
   4.6296e-05 prot_Q4LDG0 [cytosol] + pmet_MA-R01624 [endoplasmic reticulum] => 25(R)THCA-CoA [endoplasmic reticulum] + AMP [endoplasmic reticulum] + PPi [endoplasmic reticulum]
   Genes: Slc27a5

517. (arm)
   AMP + chenodeoxycholoyl-CoA + PPi => pmet_MA-R01727  (endoplasmic reticulum)
   Genes: Slc27a2 or Slc27a5

518. (No1)
   4.6296e-05 prot_O35488 [cytosol] + pmet_MA-R01727 [endoplasmic reticulum] => ATP [endoplasmic reticulum] + chenodiol [endoplasmic reticulum] + CoA [endoplasmic reticulum]
   Genes: Slc27a2

519. (reversible) (arm)
   ATP + chenodiol + CoA => pmet_MA-R01727_REV  (endoplasmic reticulum)
   Genes: Slc27a2 or Slc27a5

520. (reversible) (No1)
   4.6296e-05 prot_O35488 [cytosol] + pmet_MA-R01727_REV [endoplasmic reticulum] => AMP [endoplasmic reticulum] + chenodeoxycholoyl-CoA [endoplasmic reticulum] + PPi [endoplasmic reticulum]
   Genes: Slc27a2

521. (reversible) (No2)
   4.6296e-05 prot_Q4LDG0 [cytosol] + pmet_MA-R01727_REV [endoplasmic reticulum] => AMP [endoplasmic reticulum] + chenodeoxycholoyl-CoA [endoplasmic reticulum] + PPi [endoplasmic reticulum]
   Genes: Slc27a5

522. (No2)
   4.6296e-05 prot_Q4LDG0 [cytosol] + pmet_MA-R01727 [endoplasmic reticulum] => ATP [endoplasmic reticulum] + chenodiol [endoplasmic reticulum] + CoA [endoplasmic reticulum]
   Genes: Slc27a5

523. (No1)
   CoA [peroxisome] + H+ [peroxisome] + taurodeoxycholate [peroxisome] + 6.1728e-07 prot_Q91X34 [cytosol] => deoxycholoyl-CoA [peroxisome] + taurine [peroxisome]
   Genes: Baat

524. (reversible) (No1)
   deoxycholoyl-CoA [peroxisome] + taurine [peroxisome] + 6.1728e-07 prot_Q91X34 [cytosol] => CoA [peroxisome] + H+ [peroxisome] + taurodeoxycholate [peroxisome]
   Genes: Baat

525. (reversible) (No1)
   ATP [peroxisome] + lithocholate [peroxisome] + taurine [peroxisome] + 6.1728e-07 prot_Q91X34 [cytosol] => AMP [peroxisome] + H+ [peroxisome] + PPi [peroxisome] + taurolithocholate [peroxisome]
   Genes: Baat

526. (No1)
   AMP [peroxisome] + H+ [peroxisome] + PPi [peroxisome] + taurolithocholate [peroxisome] + 6.1728e-07 prot_Q91X34 [cytosol] => ATP [peroxisome] + lithocholate [peroxisome] + taurine [peroxisome]
   Genes: Baat

527. (reversible) (No1)
   ATP [peroxisome] + glycine [peroxisome] + lithocholate [peroxisome] + 8.6806e-05 prot_Q91X34 [cytosol] => AMP [peroxisome] + glycolithocholate [peroxisome] + H+ [peroxisome] + PPi [peroxisome]
   Genes: Baat

528. (No1)
   AMP [peroxisome] + glycolithocholate [peroxisome] + H+ [peroxisome] + PPi [peroxisome] + 6.1728e-07 prot_Q91X34 [cytosol] => ATP [peroxisome] + glycine [peroxisome] + lithocholate [peroxisome]
   Genes: Baat

529. Aldehyde Dehydrogenase (NAD+) (arm)
   3alpha,7alpha,12alpha-trihydroxy-5beta-cholestanate + 2 H+ + NADH => pmet_MA-R03821  (endoplasmic reticulum)
   Genes: Aldh3a1 or Aldh3a2

530. Aldehyde Dehydrogenase (NAD+) (No1)
   7.9139e-06 prot_P47739 [cytosol] + pmet_MA-R03821 [endoplasmic reticulum] => H2O [endoplasmic reticulum] + NAD+ [endoplasmic reticulum] + 3alpha,7alpha,12alpha-trihydroxy-5beta-cholestan-27-al [endoplasmic reticulum]
   Genes: Aldh3a1

531. Aldehyde Dehydrogenase (NAD+) (reversible) (arm)
   H2O + NAD+ + 3alpha,7alpha,12alpha-trihydroxy-5beta-cholestan-27-al => pmet_MA-R03821_REV  (endoplasmic reticulum)
   Genes: Aldh3a1 or Aldh3a2

532. Aldehyde Dehydrogenase (NAD+) (reversible) (No1)
   1.4775e-05 prot_P47739 [cytosol] + pmet_MA-R03821_REV [endoplasmic reticulum] => 3alpha,7alpha,12alpha-trihydroxy-5beta-cholestanate [endoplasmic reticulum] + 2 H+ [endoplasmic reticulum] + NADH [endoplasmic reticulum]
   Genes: Aldh3a1

533. Aldehyde Dehydrogenase (NAD+) (reversible) (No2)
   7.9365e-05 prot_P47740 [cytosol] + pmet_MA-R03821_REV [endoplasmic reticulum] => 3alpha,7alpha,12alpha-trihydroxy-5beta-cholestanate [endoplasmic reticulum] + 2 H+ [endoplasmic reticulum] + NADH [endoplasmic reticulum]
   Genes: Aldh3a2

534. Aldehyde Dehydrogenase (NAD+) (No2)
   4.1152e-06 prot_P47740 [cytosol] + pmet_MA-R03821 [endoplasmic reticulum] => H2O [endoplasmic reticulum] + NAD+ [endoplasmic reticulum] + 3alpha,7alpha,12alpha-trihydroxy-5beta-cholestan-27-al [endoplasmic reticulum]
   Genes: Aldh3a2